One subsystem of Mergem of model_cgriseus translated to metanetx (mergem v1.1.0) (natJimenez/eukaryo_methods), a genome-scale metabolic model of an organism or community that the file does not name: 39 reactions and 46 genes.
The model file names no subsystems; reactions are grouped by the subsystem or pathway that their identifiers have in BiGG, VMH, KEGG or MetaCyc, so a group may be only a fragment of its pathway.

1. L-Asparagine + H2O <=> L-Aspartate + Ammonia, EC 3.5.1.1
   H2O + L-Asparagine <=> Ammonia + L-Aspartate  (nuclear)
   Genes: EGV94894_1 or EGV92767_1 or EGV99992_1 or EGV94893_1
   KEGG R00485

2. ATP + L-Citrulline + L-Aspartate <=> AMP + Diphosphate + N-(L-Arginino)succinate, EC 6.3.4.5
   ATP + L-Aspartate + L-Citrulline <=> Diphosphate + AMP + N-(L-Arginino)succinate  (nuclear)
   Genes: EGW14586_1 or EGW14060_1
   KEGG R01954

3. L-Aspartate + H2O + Oxygen <=> Oxaloacetate + Ammonia + Hydrogen peroxide, EC 1.4.3.2
   H2O + L-Aspartate + Oxygen <=> Oxaloacetate + Ammonia + Hydrogen peroxide  (nuclear)
   Genes: EGW13431_1 or EGW13432_1 or EGW15000_1 or EGW08146_1
   KEGG R00357

4. (S)-1-Pyrroline-5-carboxylate + NAD+ + 2 H2O <=> L-Glutamate + NADH + H+
   (S)-1-Pyrroline-5-carboxylate + NAD+ + 2 H2O <=> NADH + L-Glutamate + H+  (cytoplasmic)
   KEGG R00707

5. 4-Aminobutanoate + 2-Oxoglutarate <=> Succinate semialdehyde + L-Glutamate, EC 2.6.1.19
   4-Aminobutanoate + 2-Oxoglutarate <=> Succinate semialdehyde + L-Glutamate  (cytoplasmic)
   Genes: EGV96901_1
   KEGG R01648

6. Succinate semialdehyde + NAD+ + H2O <=> Succinate + NADH + H+, EC 1.2.1.24, 1.2.1.16
   Succinate semialdehyde + NAD+ + H2O <=> Succinate + NADH + H+  (cytoplasmic)
   Genes: EGV94313_1
   KEGG R00713

7. ATP + L-Aspartate + L-Glutamine + H2O <=> AMP + Diphosphate + L-Asparagine + L-Glutamate, EC 6.3.5.4
   L-Glutamine + L-Aspartate + ATP + H2O <=> Diphosphate + L-Asparagine + AMP + L-Glutamate  (cytoplasmic)
   Genes: EGW08354_1
   KEGG R00578

8. ATP + L-Aspartate + Ammonia <=> AMP + Diphosphate + L-Asparagine, EC 6.3.1.1, 6.3.5.4
   L-Aspartate + Ammonia + ATP <=> Diphosphate + L-Asparagine + AMP  (cytoplasmic)
   Genes: EGW08354_1
   KEGG R00483

9. L-Asparagine + H2O <=> L-Aspartate + Ammonia, EC 3.5.1.38, 3.5.1.1, 3.5.5.4
   L-Asparagine + H2O <=> L-Aspartate + Ammonia  (cytoplasmic)
   Genes: EGV99992_1 or EGV94894_1 or EGV92767_1 or EGV94893_1
   KEGG R00485

10. ATP + L-Citrulline + L-Aspartate <=> AMP + Diphosphate + N-(L-Arginino)succinate, EC 6.3.4.5
   L-Aspartate + L-Citrulline + ATP <=> Diphosphate + N-(L-Arginino)succinate + AMP  (cytoplasmic)
   Genes: EGW14586_1 or EGW14060_1
   KEGG R01954

11. N-(L-Arginino)succinate <=> Fumarate + L-Arginine, EC 4.3.2.1
   N-(L-Arginino)succinate <=> Fumarate + L-Arginine  (cytoplasmic)
   Genes: EGW12666_1
   KEGG R01086

12. L-Aspartate + H2O + Oxygen <=> Oxaloacetate + Ammonia + Hydrogen peroxide, EC 1.4.3.2, 1.4.3.16
   Oxygen + L-Aspartate + H2O <=> Ammonia + Hydrogen peroxide + Oxaloacetate  (cytoplasmic)
   Genes: EGW15000_1 or EGW13432_1 or EGW13431_1 or EGW08146_1
   KEGG R00357

13. 2-Oxosuccinamate + H2O <=> Oxaloacetate + Ammonia, EC 3.5.1.3
   2-Oxosuccinamate + H2O <=> Ammonia + Oxaloacetate  (cytoplasmic)
   Genes: EGW08555_1 or EGW05887_1
   KEGG R00348

14. L-Aspartate + 2-Oxoglutarate <=> Oxaloacetate + L-Glutamate, EC 2.6.1.1
   L-Aspartate + 2-Oxoglutarate <=> Oxaloacetate + L-Glutamate  (cytoplasmic)
   Genes: EGW08750_1 or EGV99305_1 or EGW14165_1 or EGV94637_1 or EGW01755_1
   KEGG R00355

15. L-Glutamate <=> 4-Aminobutanoate + CO2, EC 4.1.1.15
   L-Glutamate <=> CO2 + 4-Aminobutanoate  (cytoplasmic)
   Genes: EGV95382_1 or EGW13368_1 or EGW12640_1 or I79_001258
   KEGG R00261

16. ATP + L-Glutamate + Ammonia <=> ADP + Orthophosphate + L-Glutamine, EC 6.3.1.2
   Ammonia + ATP + L-Glutamate <=> L-Glutamine + ADP + Orthophosphate  (cytoplasmic)
   Genes: EGV98979_1 or EGW14795_1 or EGW08719_1
   KEGG R00253

17. L-Glutamine + H2O <=> L-Glutamate + Ammonia, EC 2.6.1.123, 4.3.3.6, 6.3.5.13, 3.5.1.38, 1.4.1.13, 3.5.1.2, 4.3.2.10, 1.4.1.14, 6.3.4.2, 6.3.5.5, 1.4.7.1, 2.6.1.85, 6.3.5.2, 6.3.5.4
   L-Glutamine + H2O <=> Ammonia + L-Glutamate  (cytoplasmic)
   Genes: EGV93559_1 or EGW12494_1 or EGW08354_1 or EGW02130_1 or EGV95871_1 or EGW08589_1 or EGV91942_1 or EGV97067_1 or EGV97104_1
   KEGG R00256

18. ATP + Citrate + L-Glutamate <=> ADP + Orthophosphate + beta-Citryl-L-glutamate, EC 6.3.1.17
   Citrate + ATP + L-Glutamate <=> ADP + beta-Citryl-L-glutamate + Orthophosphate  (cytoplasmic)
   Genes: EGV97113_1 or EGW04146_1
   KEGG R10677

19. ATP + N-Acetyl-L-aspartate + L-Glutamate <=> ADP + Orthophosphate + N-Acetylaspartylglutamate, EC 6.3.2.41, 6.3.2.42
   N-Acetyl-L-aspartate + ATP + L-Glutamate <=> ADP + N-Acetylaspartylglutamate + Orthophosphate  (cytoplasmic)
   Genes: EGW04146_1 or EGV97113_1
   KEGG R10678

20. N-Acetylaspartylglutamylglutamate + H2O <=> N-Acetylaspartylglutamate + L-Glutamate
   N-Acetylaspartylglutamylglutamate + H2O <=> N-Acetylaspartylglutamate + L-Glutamate  (cytoplasmic)
   KEGG R10688

21. N-Acetylaspartylglutamate + H2O <=> N-Acetyl-L-aspartate + L-Glutamate
   N-Acetylaspartylglutamate + H2O <=> N-Acetyl-L-aspartate + L-Glutamate  (cytoplasmic)
   KEGG R10687

22. Acetyl-CoA + L-Aspartate <=> CoA + N-Acetyl-L-aspartate, EC 2.3.1.17
   L-Aspartate + Acetyl-CoA <=> CoA + N-Acetyl-L-aspartate  (cytoplasmic)
   Genes: EGW00392_1
   KEGG R00487

23. N-Acetyl-L-aspartate + H2O <=> Acetate + L-Aspartate, EC 3.5.1.15
   N-Acetyl-L-aspartate + H2O <=> Acetate + L-Aspartate  (cytoplasmic)
   Genes: EGW12365_1
   KEGG R00488

24. L-Alanine + 2-Oxoglutarate <=> Pyruvate + L-Glutamate, EC 2.6.1.2
   L-Alanine + 2-Oxoglutarate <=> L-Glutamate + Pyruvate  (cytoplasmic)
   Genes: EGW02017_1 or EGV92693_1
   KEGG R00258

25. L-Alanine + Glyoxylate <=> Pyruvate + Glycine
   Glyoxylate + L-Alanine <=> Glycine + Pyruvate  (cytoplasmic)
   KEGG R00369

26. L-Glutamine + D-Fructose 6-phosphate <=> L-Glutamate + D-Glucosamine 6-phosphate, EC 2.6.1.16
   L-Glutamine + D-Fructose 6-phosphate <=> D-Glucosamine 6-phosphate + L-Glutamate  (cytoplasmic)
   Genes: EGW06922_1 or EGW02878_1
   KEGG R00768

27. (S)-1-Pyrroline-5-carboxylate + NADP+ + 2 H2O <=> L-Glutamate + NADPH + H+
   NADP+ + (S)-1-Pyrroline-5-carboxylate + 2 H2O <=> NADPH + L-Glutamate + H+  (cytoplasmic)
   KEGG R00708

28. (S)-1-Pyrroline-5-carboxylate + NAD+ + 2 H2O <=> L-Glutamate + NADH + H+, EC 1.2.1.88
   (S)-1-Pyrroline-5-carboxylate + 2 H2O + NAD+ <=> L-Glutamate + H+ + NADH  (mitochondria)
   Genes: EGW05858_1
   KEGG R00707

29. L-Glutamate <=> 4-Aminobutanoate + CO2, EC 4.1.1.15
   L-Glutamate <=> CO2 + 4-Aminobutanoate  (mitochondria)
   Genes: EGW13368_1 or I79_001258 or EGV95382_1 or EGW12640_1
   KEGG R00261

30. L-Aspartate + 2-Oxoglutarate <=> Oxaloacetate + L-Glutamate, EC 2.6.1.1
   L-Aspartate + 2-Oxoglutarate <=> L-Glutamate + Oxaloacetate  (mitochondria)
   Genes: EGV94637_1 or EGV99305_1 or EGW14165_1 or EGW08750_1 or EGW01755_1
   KEGG R00355

31. (S)-1-Pyrroline-5-carboxylate + NADP+ + 2 H2O <=> L-Glutamate + NADPH + H+, EC 1.2.1.88
   (S)-1-Pyrroline-5-carboxylate + 2 H2O + NADP+ <=> NADPH + L-Glutamate + H+  (mitochondria)
   Genes: EGW05858_1
   KEGG R00708

32. L-Glutamine + D-Fructose 6-phosphate <=> L-Glutamate + D-Glucosamine 6-phosphate, EC 2.6.1.16
   D-Fructose 6-phosphate + L-Glutamine <=> L-Glutamate + D-Glucosamine 6-phosphate  (mitochondria)
   Genes: EGW06922_1 or EGW02878_1
   KEGG R00768

33. L-Alanine + Glyoxylate <=> Pyruvate + Glycine, EC 2.6.1.44
   L-Alanine + Glyoxylate <=> Glycine + Pyruvate  (mitochondria)
   Genes: EGV95319_1
   KEGG R00369

34. L-Alanine + Glyoxylate <=> Pyruvate + Glycine, EC 2.6.1.44
   Glyoxylate + L-Alanine <=> Glycine + Pyruvate  (peroxisome)
   Genes: EGV95319_1
   KEGG R00369

35. Acetyl-CoA + L-Aspartate <=> CoA + N-Acetyl-L-aspartate, EC 2.3.1.17
   L-Aspartate + Acetyl-CoA <=> N-Acetyl-L-aspartate + CoA  (mitochondria)
   Genes: EGW00392_1
   KEGG R00487

36. 2-Oxoglutaramate + H2O <=> 2-Oxoglutarate + Ammonia, EC 3.5.1.111, 3.5.1.3
   2-Oxoglutaramate + H2O <=> Ammonia + 2-Oxoglutarate  (cytoplasmic)
   Genes: EGW08555_1 or EGW05887_1
   KEGG R00269

37. L-Aspartate + H2O + Oxygen <=> Oxaloacetate + Ammonia + Hydrogen peroxide, EC 1.4.3.2
   L-Aspartate + Oxygen + H2O <=> Ammonia + Oxaloacetate + Hydrogen peroxide  (extracellular)
   Genes: EGW13432_1 or EGW08146_1 or EGW15000_1 or EGW13431_1
   KEGG R00357

38. L-Glutamine + H2O <=> L-Glutamate + Ammonia, EC 3.5.1.2
   L-Glutamine + H2O <=> Ammonia + L-Glutamate  (nuclear)
   Genes: EGW08589_1 or EGW12494_1
   KEGG R00256

39. ATP + L-Glutamate + Ammonia <=> ADP + Orthophosphate + L-Glutamine, EC 6.3.1.2
   Ammonia + ATP + L-Glutamate <=> L-Glutamine + ADP + Orthophosphate  (nuclear)
   Genes: EGW14795_1 or EGV98979_1 or EGW08719_1
   KEGG R00253

Genes: EGW14586_1, EGW14060_1, EGV96901_1, EGW15000_1, EGW13432_1, EGW13431_1, EGW08146_1, EGW08354_1, EGV99992_1, EGV94894_1, EGV92767_1, EGV94893_1, EGV95382_1, EGW13368_1, EGW12640_1, I79_001258, EGV98979_1, EGW14795_1, EGW08719_1, EGV97113_1, EGW04146_1, EGV93559_1, EGW12494_1, EGW02130_1, EGV95871_1, EGW08589_1, EGV91942_1, EGV97067_1, EGV97104_1, EGW00392_1, EGW05858_1, EGW02017_1, EGV92693_1, EGW06922_1, EGW02878_1, EGV95319_1, EGV94313_1, EGW08555_1, EGW05887_1, EGW12365_1, EGV94637_1, EGV99305_1, EGW14165_1, EGW08750_1, EGW01755_1, EGW12666_1

Subsystem: Alanine, aspartate and glutamate metabolism